AGORA2 Bacillus wiedmannii MM3: Isoquinoline alkaloid biosynthesis
Organism: Bacillus wiedmannii MM3
3 reactions and 3 genes.

- S-Adenosyl-L-methionine + Phospholipid olefinic fatty acid <-> S-Adenosyl-L-homocysteine + proton + Phospholipid methylene fatty acid in the cytosol. S-Adenosyl-L-methionine:unsaturated-phospholipid methyltransferase, encoded by BCERE0006_RS06980.
- Avermectin B2a aglycone + S-Adenosyl-L-methionine <-> S-Adenosyl-L-homocysteine + Avermectin A2a aglycone + proton in the cytosol. S-Adenosyl-L-methionine: Avermectin B2a aglycone methyltransferase, encoded by WP_000428845.1 or BCERE0006_RS06600.
- S-Adenosyl-L-methionine + Epinorgalanthamine <-> S-Adenosyl-L-homocysteine + Galanthamine + proton in the cytosol. S-adenosyl-L-homocysteine:Norgalanthamine N-methyltransferase, encoded by BCERE0006_RS06600 or WP_000428845.1.

Genes: BCERE0006_RS06980, WP_000428845.1, BCERE0006_RS06600